AGORA2 Helicobacter pylori Hp P 13b: Reactions with no subsystem
Organism: Helicobacter pylori Hp P 13b
1 reaction.

1. bio1
   0.0030965 10-Formyltetrahydrofolate + 0.0030965 2-Demethylmenaquinone 8 + 0.0030965 5-Methyltetrahydrofolate + 0.0030965 acyl carrier protein + 0.025011 Peptidoglycan polymer (n subunits) + 0.0030965 Adenosylcobalamin + 0.42793 L-alanine + 0.0030965 S-Adenosyl-L-methionine + 0.2467 L-arginine + 0.20083 L-asparagine + 0.20083 L-aspartate + 40.1102 ATP + 0.0030965 calcium(2+) + 0.0030965 Chloride + 0.010648 cardiolipin (tetraoctadecanoyl, n-C18:0) + 0.010648 cardiolipin (14-methyl-hexadecanoyl, anteiso-C17) + 0.010648 cardiolipin (15-methyl-hexadecanoyl, iso-C17) + 0.0030965 Coenzyme A + 0.0030965 Co2+ + 0.025011 core oligosaccharide lipid A + 0.084104 CTP + 0.0030965 Cu2+ + 0.076147 L-cysteine + 0.019547 dATP + 0.012497 dCTP + 0.012497 dGTP + DNA replication + 0.02504 dTDP-L-rhamnose + 0.019547 dTTP + 0.0030965 Flavin adenine dinucleotide oxidized + 0.0030965 Fe2+ + 0.0030965 Fe3+ + 0.21909 L-glutamine + 0.21909 L-glutamate + 0.50987 Glycine + 0.0030965 Reduced glutathione + 0.13541 GTP + 35.5403 Water + 0.079264 L-histidine + 0.2418 L-isoleucine + 0.0030965 potassium + 0.02504 KDO(2)-lipid IV(A) with laurate + 0.37539 L-leucine + 0.28544 L-lysine + 0.1278 L-methionine + 0.0030965 magnesium + 0.0030965 Mn2+ + 0.0030965 Menaquinone 8 + 0.0030965 Nicotinamide adenine dinucleotide + 0.0030965 Nicotinamide adenine dinucleotide phosphate + 0.010648 phosphatidylethanolamine (dioctadecanoyl, n-C18:0) + 0.010648 Phosphatidylethanolamine (14-methyl-hexadecanoyl, anteiso-C17) + 0.010648 Phosphatidylethanolamine (15-methyl-hexadecanoyl, iso-C17) + 0.010648 Phosphatidylglycerol (dioctadecanoyl, n-C18:0) + 0.010648 Phosphatidylglycerol (14-methyl-hexadecanoyl, anteiso-C17) + 0.010648 Phosphatidylglycerol (15-methyl-hexadecanoyl, iso-C17) + 0.15452 L-phenylalanine + 0.0030965 Protoheme + 0.18435 L-proline + Protein biosynthesis + 0.0030965 Putrescine + 0.0030965 Pyridoxal 5-phosphate + 0.0030965 Ubiquinone-8 + 0.0030965 Riboflavin + RNA transcription + 0.17946 L-serine + 0.0030965 Siroheme + 0.0030965 sulfate + 0.0030965 Spermidine + 0.0030965 5,6,7,8-Tetrahydrofolate + 0.0030965 Thiamine diphosphate + 0.21107 L-threonine + 0.047202 L-tryptophan + 0.12068 L-tyrosine + 0.025011 Undecaprenyl diphosphate + 0.090832 UTP + 0.35223 L-valine + 0.0030965 Zinc => 0.025011 Peptidoglycan polymer (n-1 subunits) + 40 ADP + 0.0030965 apoprotein + Produced biomass + 0.0030965 Cobinamide + 0.0030965 5,6-Dimethylbenzimidazole + 40 proton + 39.9969 hydrogenphosphate + 0.48461 Diphosphate  (cytoplasm)